Path2Models BMID000000140342: Lysine degradation
Organism: Corynebacterium resistens (strain DSM 45100 / JCM 12819 / GTC 2026)
6 reactions and 11 genes.
The model assigns no subsystems; reactions are grouped by the KEGG pathway of their KEGG reaction, so a group may be only a fragment of its pathway. Arrows are two-way because the pipeline did not curate directions.

1. (S)-3-Hydroxybutanoyl-CoA:NAD+ oxidoreductase, EC 1.1.1.157, 1.1.1.211, 1.1.1.35
   H(+) + NADH(2-) + acetoacetyl-CoA(4-) <=> (S)-3-hydroxybutanoyl-CoA(4-) + NAD(+)  (intracellular)
   Genes: CRES_0562 or CRES_0666

2. (S)-3-Hydroxybutanoyl-CoA hydro-lyase, EC 4.2.1.-, 4.2.1.116, 4.2.1.17, 4.2.1.55
   H2O + crotonoyl-CoA(4-) <=> (S)-3-hydroxybutanoyl-CoA(4-)  (intracellular)
   Genes: CRES_0096 or CRES_0343 or CRES_0562 or MetaCyc_GIVW_1712_MONOMER

3. Butanoyl-CoA:(acceptor) 2,3-oxidoreductase, EC 1.3.1.44, 1.3.8.1, 1.3.99.2
   H(+) + NADH(2-) + crotonoyl-CoA(4-) <=> butanoyl-CoA + NAD(+)  (intracellular)
   Genes: CRES_1991

4. Acetyl-CoA:acetyl-CoA C-acetyltransferase, EC 2.3.1.16, 2.3.1.9
   CoA + acetoacetyl-CoA(4-) <=> 2 acetyl-CoA(4-)  (intracellular)
   Genes: CRES_0563 or CRES_0919 or CRES_1674

5. Glutaryl-CoA:(acceptor) 2,3-oxidoreductase (decarboxylating), EC 1.3.8.6, 1.3.99.7
   CO(2) + crotonoyl-CoA(4-) + a reduced electron-transfer flavoprotein <=> Electron-transferring flavoprotein + glutaryl-CoA(5-)  (intracellular)
   Genes: CRES_0303

6. Glutaryl-CoA:dihydrolipoamide S-succinyltransferase, EC 2.3.1.61
   dihydrolipoylprotein + glutaryl-CoA(5-) <=> CoA + [Dihydrolipoyllysine-residue succinyltransferase] S-glutaryldihydrolipoyllysine  (intracellular)
   Genes: CRES_0746